Pathway: Histidine metabolism - Rhodococcus sp. PD04
KEGG pathway rhpd00340
Organism: Rhodococcus sp. PD04 (Prokaryotes > Bacteria > Actinomycetota > Rhodococcus)
Genes are placed on KEGG's reference pathway by orthology. The organism may not use every step.
Only part of this genome's gene assignments is listed here.
Class: Metabolism > Amino acid metabolism

[Histidine biosynthesis, PRPP => histidine (module M00026, complete in this genome)]
Step 1: 5-Phospho-alpha-D-ribose 1-diphosphate <=> 1-(5-Phospho-D-ribosyl)-ATP. 1-(5-Phospho-D-ribosyl)-ATP + Diphosphate <=> ATP + 5-Phospho-alpha-D-ribose 1-diphosphate (R01071, EC 2.4.2.17). Catalysed by ATP phosphoribosyltransferase: hisG (U9J23_12740).
Step 2: 1-(5-Phospho-D-ribosyl)-ATP => Phosphoribosyl-AMP. 1-(5-Phospho-D-ribosyl)-ATP + H2O <=> Phosphoribosyl-AMP + Diphosphate (R04035, EC 3.6.1.31). Catalysed by phosphoribosyl-ATP pyrophosphohydrolase: U9J23_12735.
Step 3: Phosphoribosyl-AMP => 5-(5-Phospho-D-ribosylaminoformimino)-1-(5-phosphoribosyl)-imidazole-4-carboxamide. Phosphoribosyl-AMP + H2O <=> 5-(5-Phospho-D-ribosylaminoformimino)-1-(5-phosphoribosyl)-imidazole-4-carboxamide (R04037, EC 3.5.4.19). Catalysed by phosphoribosyl-AMP cyclohydrolase: hisI (U9J23_14040).
Step 4: 5-(5-Phospho-D-ribosylaminoformimino)-1-(5-phosphoribosyl)-imidazole-4-carboxamide <=> N-(5'-Phospho-D-1'-ribulosylformimino)-5-amino-1-(5''-phospho-D-ribosyl)-4-imidazolecarboxamide (R04640, EC 5.3.1.16). Catalysed by phosphoribosyl isomerase A: priA (U9J23_14055).
Step 5: N-(5'-Phospho-D-1'-ribulosylformimino)-5-amino-1-(5''-phospho-D-ribosyl)-4-imidazolecarboxamide => D-erythro-1-(Imidazol-4-yl)glycerol 3-phosphate. N-(5'-Phospho-D-1'-ribulosylformimino)-5-amino-1-(5''-phospho-D-ribosyl)-4-imidazolecarboxamide + L-Glutamine <=> D-erythro-1-(Imidazol-4-yl)glycerol 3-phosphate + 1-(5'-Phosphoribosyl)-5-amino-4-imidazolecarboxamide + L-Glutamate (R04558, EC 4.3.2.10). Catalysed by imidazole glycerol-phosphate synthase subunit HisF: hisF (U9J23_14045); imidazole glycerol-phosphate synthase subunit HisH: hisH (U9J23_14095).
Step 6: D-erythro-1-(Imidazol-4-yl)glycerol 3-phosphate => 3-(Imidazol-4-yl)-2-oxopropyl phosphate. D-erythro-1-(Imidazol-4-yl)glycerol 3-phosphate <=> 3-(Imidazol-4-yl)-2-oxopropyl phosphate + H2O (R03457, EC 4.2.1.19). Catalysed by imidazoleglycerol-phosphate dehydratase: hisB (U9J23_14110).
Step 7: 3-(Imidazol-4-yl)-2-oxopropyl phosphate <=> L-Histidinol phosphate. L-Histidinol phosphate + 2-Oxoglutarate <=> 3-(Imidazol-4-yl)-2-oxopropyl phosphate + L-Glutamate (R03243, EC 2.6.1.9). Catalysed by histidinol-phosphate aminotransferase: hisC (U9J23_01320), U9J23_14115.
Step 8: L-Histidinol phosphate => L-Histidinol. L-Histidinol phosphate + H2O <=> L-Histidinol + Orthophosphate (R03013, EC 3.1.3.15). Catalysed by histidinol-phosphatase: hisN (U9J23_15985).
Step 9: L-Histidinol => L-Histidinal. L-Histidinol + NAD+ <=> L-Histidinal + NADH + H+ (R03012, EC 1.1.1.23). Catalysed by histidinol dehydrogenase: hisD (U9J23_14120).
Step 10: L-Histidinal => L-Histidine. L-Histidinal + H2O + NAD+ <=> L-Histidine + NADH + H+ (R01163, EC 1.1.1.23). Catalysed by histidinol dehydrogenase: hisD.

[Ergothioneine biosynthesis, bacteria, histidine => ergothioneine (module M01062, partly present)]
Step 1: L-Glutamate + L-Cysteine => gamma-L-Glutamyl-L-cysteine. ATP + L-Glutamate + L-Cysteine <=> ADP + Orthophosphate + gamma-L-Glutamyl-L-cysteine (R00894, EC 6.3.2.2). Catalysed by glutamate---cysteine ligase: egtA (U9J23_05470).
Step 2: New starting compound: L-Histidine => Hercynine. L-Histidine + 3 S-Adenosyl-L-methionine + H+ <=> Hercynine + 3 S-Adenosyl-L-homocysteine (R01169, EC 2.1.1.44). Catalysed by L-histidine Nalpha-methyltransferase: egtD (U9J23_05485).
Step 3: gamma-L-Glutamyl-L-cysteine + Hercynine => gamma-L-Glutamyl-S-(hercyn-2-yl)-L-cysteine S-oxide. Hercynine + gamma-L-Glutamyl-L-cysteine + Oxygen <=> gamma-L-Glutamyl-S-(hercyn-2-yl)-L-cysteine S-oxide + H2O (R11013, EC 1.14.99.50). Catalysed by gamma-glutamyl hercynylcysteine S-oxide synthase: egtB (U9J23_05475).
Step 4: gamma-L-Glutamyl-S-(hercyn-2-yl)-L-cysteine S-oxide => S-(Hercyn-2-yl)-L-cysteine S-oxide. gamma-L-Glutamyl-S-(hercyn-2-yl)-L-cysteine S-oxide + H2O <=> S-(Hercyn-2-yl)-L-cysteine S-oxide + L-Glutamate (R11021, EC 3.5.1.118). Catalysed by gamma-glutamyl hercynylcysteine S-oxide hydrolase: egtC (U9J23_05480).
Step 5: S-(Hercyn-2-yl)-L-cysteine S-oxide => Ergothioneine. Reaction R11023.

[Further reactions]
* Imidazole-4-acetaldehyde => Imidazole-4-acetate. Imidazole-4-acetaldehyde + NAD+ + H2O <=> Imidazole-4-acetate + NADH + H+ (R04065, EC 1.2.1.3). Catalysed by aldehyde dehydrogenase (NAD+): U9J23_03940, U9J23_06340, U9J23_08050, U9J23_11820, U9J23_20595, U9J23_21120, U9J23_22895, U9J23_24630, U9J23_25890.

[Modules complete in this genome]
* Histidine biosynthesis, PRPP => histidine (M00026)
